SRR9205884.asm1 (Gibbons-Lab/2021_microbiome_course_data): Histidine metabolism
Organism: an organism or community that the file does not name
18 reactions and 17 genes.
The model file names no subsystems; reactions are grouped by the subsystem or pathway that their identifiers have in BiGG, VMH, KEGG or MetaCyc, so a group may be only a fragment of its pathway.

- N-Formyl-L-glutamate + H2O → Formate + L-Glutamate + H+ in the cytosol. N Formyl L glutamate amidohydrolase, no gene assigned.
- L-Glutamate + 3-(Imidazol-4-yl)-2-oxopropyl phosphate → 2-Oxoglutarate + L-Histidinol phosphate in the cytosol. Histidinol-phosphate transaminase (EC 2.6.1.9), encoded by k141_49_264 or k141_53_6 or k141_70_94. Rhea 23744, 23745; KEGG R03243; MetaNetX MNXR95852.
- H2O + L-Histidinol phosphate → L-Histidinol + Phosphate in the cytosol. Histidinol-phosphatase (EC 3.1.3.15), encoded by k141_45_56 or k141_49_263. Rhea 14465, 14466; KEGG R03013; MetaNetX MNXR100642.
- H2O + L-Histidinol + 2 Nicotinamide adenine dinucleotide → 3 H+ + L-Histidine + 2 Nicotinamide adenine dinucleotide - reduced in the cytosol. Histidinol dehydrogenase, cytosol (EC 1.1.1.23), encoded by k141_49_265. Rhea 20641, 20642; KEGG R01158; MetaNetX MNXR100587.
- L-Histidine → Ammonium + Urocanate in the cytosol. Histidase r (EC 4.3.1.3), encoded by k141_30_10. Rhea 21232, 21233; KEGG R01168; MetaNetX MNXR100639.
- H2O + Urocanate → 4-Imidazolone-5-propanoate in the cytosol. Urocanase (EC 4.2.1.49), encoded by k141_30_14. Rhea 13101, 13102; KEGG R02914; MetaNetX MNXR105150.
- 4-Imidazolone-5-propanoate + H2O → N-Formimidoyl-L-glutamate in the cytosol. Imidazolonepropionase (EC 3.5.2.7), encoded by k141_30_12. Rhea 23660, 23661; KEGG R02288; MetaNetX MNXR100896.
- N-Formimidoyl-L-glutamate + 5,6,7,8-Tetrahydrofolate → 5-Formiminotetrahydrofolate + L-Glutamate in the cytosol. Formimidoyltransferase cyclodeaminase (EC 2.1.2.5, 4.3.1.4), encoded by k141_30_13. Rhea 15097, 15098; KEGG R02287; MetaNetX MNXR100281.
- H2O + L-Histidinol + 2 Nicotinamide adenine dinucleotide → 3 H+ + L-Histidine + 2 Nicotinamide adenine dinucleotide - reduced in the cytosol. Histidinol dehydrogenase (EC 1.1.1.23), encoded by k141_49_265. Rhea 20641, 20642; KEGG R01158; MetaNetX MNXR100587.
- L-Histidinol + Nicotinamide adenine dinucleotide ⇌ H+ + L-histidinal + Nicotinamide adenine dinucleotide - reduced in the cytosol. Histidinol dehydrogenase step (Histidinal forming), encoded by k141_49_265.
- H2O + L-histidinal + Nicotinamide adenine dinucleotide → 2 H+ + L-Histidine + Nicotinamide adenine dinucleotide - reduced in the cytosol. Histidinol dehydrogenase (histidine forming), encoded by k141_49_265.
- ATP + Alpha-D-Ribose 5-phosphate ⇌ AMP + H+ + 5-Phospho-alpha-D-ribose 1-diphosphate in the cytosol. Phosphoribosylpyrophosphate synthetase (EC 2.7.6.1), encoded by k141_25_64. MetaNetX MNXR103215.
- ATP + 5-Phospho-alpha-D-ribose 1-diphosphate → Diphosphate + 1-(5-Phosphoribosyl)-ATP in the cytosol. ATP phosphoribosyltransferase (EC 2.4.2.17), encoded by k141_49_266. Rhea 18473, 18474; KEGG R01071; MetaNetX MNXR96132.
- H2O + 1-(5-Phosphoribosyl)-ATP → H+ + Diphosphate + 1-(5-Phosphoribosyl)-AMP in the cytosol. Phosphoribosyl-ATP pyrophosphatase (EC 3.6.1.31), encoded by k141_48_62 or k141_49_130 or k141_49_265. Rhea 22828, 22829; KEGG R04035; MetaNetX MNXR103155.
- H2O + 1-(5-Phosphoribosyl)-AMP → 1-(5-Phosphoribosyl)-5-[(5-phosphoribosylamino)methylideneamino]imidazole-4-carboxamide in the cytosol. Phosphoribosyl-AMP cyclohydrolase (EC 3.5.4.19), encoded by k141_49_130 or k141_49_265. Rhea 20049, 20050; KEGG R04037; MetaNetX MNXR103154.
- 1-(5-Phosphoribosyl)-5-[(5-phosphoribosylamino)methylideneamino]imidazole-4-carboxamide ⇌ 5-[(5-phospho-1-deoxyribulos-1-ylamino)methylideneamino]-1-(5-phosphoribosyl)imidazole-4-carboxamide in the cytosol. 1-(5-phosphoribosyl)-5-[(5-phosphoribosylamino)methylideneamino)imidazole-4-carboxamide isomerase (EC 5.3.1.16), encoded by k141_49_131 or k141_49_132. Rhea 15469, 15470; KEGG R04640; MetaNetX MNXR103169.
- L-Glutamine + 5-[(5-phospho-1-deoxyribulos-1-ylamino)methylideneamino]-1-(5-phosphoribosyl)imidazole-4-carboxamide → 5-Amino-1-(5-Phospho-D-ribosyl)imidazole-4-carboxamide + D-erythro-1-(Imidazol-4-yl)glycerol 3-phosphate + L-Glutamate + H+ in the cytosol. Imidazole-glycerol-3-phosphate synthase (EC 2.4.2.-, 4.1.3.-), encoded by k141_49_131 or k141_49_133 or (k141_49_131 and k141_49_133). Rhea 24793, 24794; KEGG R04558; MetaNetX MNXR100811.
- D-erythro-1-(Imidazol-4-yl)glycerol 3-phosphate → H2O + 3-(Imidazol-4-yl)-2-oxopropyl phosphate in the cytosol. Imidazoleglycerol-phosphate dehydratase (EC 4.2.1.19), encoded by k141_49_263. Rhea 11040, 11041; KEGG R03457; MetaNetX MNXR100813.